One subsystem of AGORA2 Escherichia coli APEC O78, a genome-scale metabolic model of Escherichia coli APEC O78, version 2.01: 20 reactions and 16 genes.

1. 1-deoxy-D-xylulose 5-phosphate synthase, EC 4.1.3.37
   Glyceraldehyde 3-phosphate + H+ + Pyruvate -> CO2 + 1-deoxy-D-xylulose 5-phosphate  (cytosol)
   Genes: 1274814.3.1147.peg

2. 1-deoxy-D-xylulose reductoisomerase, reversible, EC 1.1.1.267
   1-deoxy-D-xylulose 5-phosphate + H+ + NADPH <-> 2-C-methyl-D-erythritol 4-phosphate + NADP+  (cytosol)
   Genes: APECO78_RS04445 or WP_000811917.1

3. 2-C-methyl-D-erythritol 4-phosphate cytidylyltransferase, EC 2.7.7.60
   2-C-methyl-D-erythritol 4-phosphate + CTP + H+ -> 4-(cytidine 5-diphospho)-2-C-methyl-D-erythritol + Diphosphate  (cytosol)
   Genes: APECO78_RS18075 or WP_000246138.1

4. 4-(cytidine 5-diphospho)-2-C-methyl-D-erythritol kinase, EC 2.7.1.148
   4-(cytidine 5-diphospho)-2-C-methyl-D-erythritol + ATP -> 2-phospho-4-(cytidine 5-diphospho)-2-C-methyl-D-erythritol + ADP + H+  (cytosol)
   Genes: APECO78_RS10335

5. 2-C-methyl-D-erythritol 2,4-cyclodiphosphate synthase, EC 4.6.1.12
   2-phospho-4-(cytidine 5-diphospho)-2-C-methyl-D-erythritol -> 2-C-methyl-D-erythritol 2,4-cyclodiphosphate + CMP  (cytosol)
   Genes: APECO78_RS18070 or WP_001219242.1

6. 2C-methyl-D-erythritol 2,4 cyclodiphosphate dehydratase, EC 1.17.7.1
   2-C-methyl-D-erythritol 2,4-cyclodiphosphate + NADH -> 1-hydroxy-2-methyl-2-(E)-butenyl 4-diphosphate + H2O + NAD+  (cytosol)
   Genes: APECO78_RS16980

7. 1-hydroxy-2-methyl-2-(E)-butenyl 4-diphosphate reductase (dmpp), EC 1.17.1.2
   1-hydroxy-2-methyl-2-(E)-butenyl 4-diphosphate + H+ + NADH -> Dimethylallyl diphosphate + H2O + NAD+  (cytosol)
   Genes: WP_001166404.1 or APECO78_RS03720

8. Dimethylallyl-diphosphate:aspulvinone-E dimethylallyltransferase
   Aspulvinone E + 2 Dimethylallyl diphosphate <-> Aspulvinone H + 2 Diphosphate  (cytosol)
   Genes: APECO78_RS01085

9. 4-hydroxy-3-methylbut-2-enyl diphosphate reductase (NADP), reversible, EC 1.17.1.2
   1-hydroxy-2-methyl-2-(E)-butenyl 4-diphosphate + H+ + NADPH <-> Dimethylallyl diphosphate + H2O + NADP+  (cytosol)
   Genes: APECO78_RS03720 or WP_001166404.1

10. dimethylallyl-diphosphate:leachianone-G 2-dimethylallyltransferase
   Dimethylallyl diphosphate + Leachianone G <-> Diphosphate + Sophoraflavanone G  (cytosol)
   Genes: APECO78_RS01860

11. dimethylallyl-diphosphate:naringenin 8-dimethylallyltransferase
   Dimethylallyl diphosphate + Naringenin <-> Flavaprenin + Diphosphate  (cytosol)
   Genes: APECO78_RS00405

12. 1-hydroxy-2-methyl-2-(E)-butenyl 4-diphosphate reductase (ipdp), EC 1.17.1.2
   1-hydroxy-2-methyl-2-(E)-butenyl 4-diphosphate + H+ + NADH -> H2O + Isopentenyl diphosphate + NAD+  (cytosol)
   Genes: WP_001166404.1 or APECO78_RS03720

13. geranylgeranyltranstransferase, EC 2.5.1.81
   2-trans,6-trans,10-trans-geranylgeranyl diphosphate(3-) + Isopentenyl diphosphate -> all-trans-Pentaprenyl diphosphate + Diphosphate  (cytosol)
   Genes: APECO78_RS20565

14. trans-pentaprenyltranstransferase, EC 2.5.1.90
   Isopentenyl diphosphate + all-trans-Pentaprenyl diphosphate -> all-trans-Hexaprenyl diphosphate + Diphosphate  (cytosol)
   Genes: APECO78_RS20565

15. trans-hexaprenyltranstransferase, EC 2.5.1.30
   all-trans-Hexaprenyl diphosphate + Isopentenyl diphosphate -> all-trans-Heptaprenyl diphosphate + Diphosphate  (cytosol)
   Genes: APECO78_RS20565

16. all-trans-Heptaprenyltransferase, EC 2.5.1.90
   all-trans-Heptaprenyl diphosphate + Isopentenyl diphosphate -> all-trans-Octaprenyl diphosphate + Diphosphate  (cytosol)
   Genes: APECO78_RS20565

17. prenyl transferase, EC 2.5.1.30
   Farnesyl diphosphate + 4 Isopentenyl diphosphate -> all-trans-Heptaprenyl diphosphate + 4 Diphosphate  (cytosol)

18. isopentenyl-diphosphateNAD(P)+ oxidoreductase, EC 1.17.1.2
   1-hydroxy-2-methyl-2-(E)-butenyl 4-diphosphate + H+ + NADPH -> H2O + Isopentenyl diphosphate + NADP+  (cytosol)
   Genes: WP_001166404.1 or APECO78_RS03720

19. S-prenyl-L-cysteine:oxygen oxidoreductase
   H2O + O2 + Prenyl-L-cysteine -> L-cysteine + Hydrogen peroxide + Prenal  (cytosol)
   Genes: WP_001295196.1

20. solanesyl-diphosphate:4-hydroxybenzoate nonaprenyltransferase
   4-hydroxybenzoate + all-trans-Nonaprenyl diphosphate; solanesyl diphosphate <-> Nonaprenyl-4-hydroxybenzoate + Diphosphate  (cytosol)
   Genes: APECO78_RS01085

Genes: APECO78_RS10335, APECO78_RS01085, WP_001166404.1, APECO78_RS03720, APECO78_RS04445, WP_000811917.1, 1274814.3.1147.peg, APECO78_RS20565, APECO78_RS01860, APECO78_RS16980, APECO78_RS18070, WP_001219242.1, APECO78_RS18075, WP_000246138.1, APECO78_RS00405, WP_001295196.1

Subsystem: Terpenoid backbone biosynthesis